Arginine and proline metabolism in Prevotella oris DSM 18711 JCM 12252
Subsystem of EMBL GEMs Prevotella oris DSM 18711 JCM 12252, a genome-scale metabolic model of Prevotella oris DSM 18711 JCM 12252. It holds 5 reactions and 4 genes.
The model file names no subsystems; reactions are grouped by the subsystem or pathway that their identifiers have in BiGG, VMH, KEGG or MetaCyc, so a group may be only a fragment of its pathway.

1. Aminopeptidase (pro-gly)
   H2O + L-Prolinylglycine -> Glycine + L-Proline  (cytosol)
   Genes: EL210_RS01150

2. Arginine decarboxylase, EC 4.1.1.19
   L-Arginine + H+ -> Agmatine + CO2  (cytosol)
   Genes: speA

3. Arginine decarboxylase, EC 4.1.1.19
   L-Arginine + H+ -> Agmatine + CO2  (periplasm)
   Genes: speA

4. Carbamoyl-phosphate synthase (glutamine-hydrolysing), EC 6.3.5.5
   2 ATP + L-Glutamine + H2O + Bicarbonate -> 2 ADP + Carbamoyl phosphate + L-Glutamate + 2 H+ + Phosphate  (cytosol)
   Genes: carB or (carB and carA)

5. Gamma-hydroxybutyrate dehydrogenase (NADH), EC 1.1.1.61
   H+ + NADH + Succinic semialdehyde <-> Gamma-hydroxybutyrate + NAD+  (cytosol)

Genes: EL210_RS01150, speA, carB, carA